Lactobacillus johnsonii strain 117c (Tjmoutinho/Lactobacillus): Amino sugar and nucleotide sugar metabolism
Organism: Lactobacillus johnsonii
13 reactions and 12 genes.
The model file names no subsystems; reactions are grouped by the subsystem or pathway that their identifiers have in BiGG, VMH, KEGG or MetaCyc, so a group may be only a fragment of its pathway.

- CDPparatose <-> CDPtyvelose in the cytosol. CDP-3,6-dideoxy-D-glucose 2-epimerase (EC 5.1.3.10), encoded by 33959_._335_._peg_._523.
- H2O + N-Acetyl-D-glucosamine 6-phosphate <-> Acetate + D-Glucosamine phosphate in the cytosol. N-Acetyl-D-glucosamine-6-phosphate amidohydrolase (EC 3.5.1.25), encoded by 33959_._335_._peg_._758.
- H2O + D-Glucosamine phosphate -> NH3 + D-fructose-6-phosphate in the cytosol. D-glucosamine-6-phosphate aminohydrolase (ketol isomerizing) (EC 3.5.99.6), encoded by 33959_._335_._peg_._54.
- D-Glucosamine1-phosphate <-> D-Glucosamine phosphate in the cytosol. D-Glucosamine 1-phosphate 1,6-phosphomutase (EC 5.4.2.10), encoded by 33959_._335_._peg_._1437.
- NADP + UDP-MurNAc <-> NADPH + H+ + UDP-N-acetylglucosamine enolpyruvate in the cytosol. UDP-N-acetylmuramate:NADP+ oxidoreductase (EC 1.1.1.158, 1.3.1.98), encoded by 33959_._335_._peg_._1430.
- UDP-N-acetylglucosamine + Phosphoenolpyruvate <-> Phosphate + UDP-N-acetylglucosamine enolpyruvate in the cytosol. Phosphoenolpyruvate:UDP-N-acetyl-D-glucosamine 1-carboxyvinyl-transferase (EC 2.5.1.7), encoded by 33959_._335_._peg_._1202.
- Acetyl-CoA + D-Glucosamine1-phosphate -> CoA + H+ + N-Acetyl-D-glucosamine1-phosphate in the cytosol. Acetyl-CoA:D-glucosamine-1-phosphate N-acetyltransferase (EC 2.3.1.157), encoded by 33959_._335_._peg_._1218 and 33959_._335_._peg_._1218.
- UTP + N-Acetyl-D-glucosamine1-phosphate <-> PPi + UDP-N-acetylglucosamine in the cytosol. UTP:N-acetyl-alpha-D-glucosamine-1-phosphate uridylyltransferase (EC 2.7.7.23), encoded by 33959_._335_._peg_._1218 and 33959_._335_._peg_._1218.
- H2O + UDP-N-acetylglucosamine -> UDP + N-Acetyl-D-mannosamine in the cytosol. UDP-N-acetyl-D-glucosamine 2-epimerase (EC 3.2.1.183, 5.1.3.14), encoded by 33959_._335_._peg_._523.
- ATP + N-Acetyl-D-mannosamine <-> ADP + H+ + N-Acetylmannosamine 6-phosphate in the cytosol. ATP:N-acyl-D-mannosamine 6-phosphotransferase (EC 2.7.1.60), encoded by 33959_._335_._peg_._673.
- UDP-N-acetylglucosamine <-> UDP-N-acetyl-D-galactosamine in the cytosol. UDP-N-acetyl-D-glucosamine 4-epimerase (EC 5.1.3.2, 5.1.3.7), encoded by 33959_._335_._peg_._1396 or 33959_._335_._peg_._275 or 33959_._335_._peg_._893.
- UDP-N-acetylglucosamine <-> UDP-N-acetyl-D-mannosamine in the cytosol. UDP-N-acetyl-D-glucosamine 2-epimerase (EC 5.1.3.14), encoded by 33959_._335_._peg_._523.
- ATP + D-Galacturonate <-> ADP + H+ + D-Galacturonate 1-phosphate in the cytosol. ATP:D-galacturonate 1-phosphotransferase (EC 2.7.1.44), encoded by 33959_._335_._peg_._553.

Genes: 33959_._335_._peg_._523, 33959_._335_._peg_._1396, 33959_._335_._peg_._275, 33959_._335_._peg_._893, 33959_._335_._peg_._758, 33959_._335_._peg_._673, 33959_._335_._peg_._54, 33959_._335_._peg_._1430, 33959_._335_._peg_._1202, 33959_._335_._peg_._1218, 33959_._335_._peg_._553, 33959_._335_._peg_._1437